79604.0 (lanl/friendlyNets): Arginine and proline metabolism
Organism: Denitrobacterium detoxificans
18 reactions and 13 genes.
The model file names no subsystems; reactions are grouped by the subsystem or pathway that their identifiers have in BiGG, VMH, KEGG or MetaCyc, so a group may be only a fragment of its pathway.

1. L-Arginine iminohydrolase, EC 3.5.3.6
   H2O + L-Arginine → Citrulline + NH3  (cytosol)
   Genes: WP_066662274.1 or WP_066664092.1

2. N-acetyl-L-citrulline amidohydrolase, EC 3.5.1.16
   N-Acetyl-L-citrulline + H2O ⇌ Acetate + Citrulline  (cytosol)
   Genes: WP_066664087.1

3. N2-Acetyl-L-ornithine amidohydrolase, EC 3.5.1.14, 3.5.1.16
   H2O + N-Acetylornithine ⇌ Acetate + Ornithine  (cytosol)
   Genes: WP_066664087.1

4. N2-Acetyl-L-ornithine:L-glutamate N-acetyltransferase, EC 2.3.1.35
   N-Acetylornithine + L-Glutamate ⇌ Ornithine + N-Acetyl-L-glutamate  (cytosol)
   Genes: WP_066660688.1

5. Carbamoyl-phosphate:L-ornithine carbamoyltransferase, EC 2.1.3.3
   Ornithine + Carbamoylphosphate → Phosphate + H+ + Citrulline  (cytosol)
   Genes: WP_066662276.1

6. L-ornithine carboxy-lyase (putrescine-forming), EC 4.1.1.17
   Ornithine + H+ → CO2 + Putrescine  (cytosol)

7. carboxyspermidine:NADP+ oxidoreductase, EC 1.5.1.-, 1.5.1.43
   NADPH + H+ + Putrescine + L-Aspartate4-semialdehyde → H2O + NADP + (2S)-2-amino-5-[(3-aminopropyl)amino]pentanoate  (cytosol)

8. carboxyspermidine carboxy-lyase (spermidine-forming), EC 4.1.1.-, 4.1.1.96
   (2S)-2-amino-5-[(3-aminopropyl)amino]pentanoate + H+ → CO2 + Spermidine  (cytosol)

9. ATP:N-acetyl-L-glutamate 5-phosphotransferase, EC 2.7.2.8
   ATP + N-Acetyl-L-glutamate ⇌ n-acetylglutamyl-phosphate + ADP  (cytosol)
   Genes: WP_066660691.1

10. N-acetyl-L-glutamate-5-semialdehyde:NADP+ 5-oxidoreductase (phosphrylating), EC 1.2.1.38
   NADPH + H+ + n-acetylglutamyl-phosphate → NADP + Phosphate + 2-Acetamido-5-oxopentanoate  (cytosol)
   Genes: WP_066660685.1

11. N2-Acetyl-L-ornithine:2-oxoglutarate aminotransferase, EC 2.6.1.11
   2-Oxoglutarate + N-Acetylornithine ⇌ 2-Acetamido-5-oxopentanoate + L-Glutamate  (cytosol)
   Genes: WP_066660693.1

12. ATP:L-glutamate 5-phosphotransferase, EC 2.7.2.11
   L-Glutamate + ATP → L-Glutamyl 5-phosphate + ADP  (cytosol)
   Genes: WP_066662938.1

13. L-glutamate-5-semialdehyde:NADP+ 5-oxidoreductase (phosphorylating), EC 1.2.1.41
   NADPH + H+ + L-Glutamyl 5-phosphate → L-Glutamate5-semialdehyde + NADP + Phosphate  (cytosol)
   Genes: WP_066662936.1

14. L-glutamate 5-semialdehyde dehydratase (spontaneous)
   L-Glutamate5-semialdehyde → H2O + H+ + 1-Pyrroline-5-carboxylate  (cytosol)

15. L-Proline:NADP+ 5-oxidoreductase, EC 1.5.1.2
   NADP + L-Proline ⇌ 1-Pyrroline-5-carboxylate + NADPH + 2 H+  (cytosol)
   Genes: WP_066661545.1

16. L-Proline:NAD+ 5-oxidoreductase, EC 1.5.1.2
   NAD + L-Proline ⇌ NADH + 2 H+ + 1-Pyrroline-5-carboxylate  (cytosol)
   Genes: WP_066661545.1

17. Acetyl-CoA:L-glutamate N-acetyltransferase, EC 2.3.1.1
   Acetyl-CoA + L-Glutamate → N-Acetyl-L-glutamate + CoA + H+  (cytosol)
   Genes: WP_066660688.1 or WP_066664332.1

18. Agmatine iminohydrolase, EC 3.5.3.12
   Agmatine + H2O → N-Carbamoylputrescine + NH3  (cytosol)
   Genes: WP_066661210.1